Cardiolipin Biosynthesis CL(18:1(9Z)/20:4(5Z,8Z,11Z,14Z)/14:0/20:3(11Z,14Z,17Z)) (SMP0654390)

Organism: Rattus norvegicus
Category: Metabolite Pathway / Metabolic
Propagated by homology from SMP0215543

Summary
Cardiolipin (CL) is an important component of the inner mitochondrial membrane where it constitutes about 20% of the total lipid composition. It is essential for the optimal function of numerous enzymes that are involved in mitochondrial energy metabolism (Wikipedia). Cardiolipin biosynthesis occurs mainly in the mitochondria, but there also exists an alternative synthesis route for CDP-diacylglycerol that takes place in the endoplasmic reticulum. This second route may supplement this pathway. All membrane-localized enzymes are coloured dark green in the image. First, dihydroxyacetone phosphate (or glycerone phosphate) from glycolysis is used by the cytosolic enzyme glycerol-3-phosphate dehydrogenase [NAD(+)] to synthesize sn-glycerol 3-phosphate. Second, the mitochondrial outer membrane enzyme glycerol-3-phosphate acyltransferase esterifies an acyl-group to the sn-1 position of sn-glycerol 3-phosphate to form 1-acyl-sn-glycerol 3-phosphate (lysophosphatidic acid or LPA). Third, the enzyme 1-acyl-sn-glycerol-3-phosphate acyltransferase converts LPA into phosphatidic acid (PA or 1,2-diacyl-sn-glycerol 3-phosphate) by esterifying an acyl-group to the sn-2 position of the glycerol backbone. PA is then transferred to the inner mitochondrial membrane to continue cardiolipin synthesis. Fourth, magnesium-dependent phosphatidate cytidylyltransferase catalyzes the conversion of PA into CDP-diacylglycerol. Fifth, CDP-diacylglycerol--glycerol-3-phosphate 3-phosphatidyltransferase synthesizes phosphatidylglycerophosphate (PGP). Sixth, phosphatidylglycerophosphatase and protein-tyrosine phosphatase dephosphorylates PGP to form phosphatidylglycerol (PG). Last, cardiolipin synthase catalyzes the synthesis of cardiolipin by transferring a phosphatidyl group from a second CDP-diacylglycerol to PG. It requires a divalent metal cation cofactor.

References
PMID 15057822, PMID 22673903, PMID 15489334, PMID 15632090